# Cardiolipin Biosynthesis CL(10:0/11:0/19:0/a-25:0) (SMP0176099, PW177791)

Organism: Homo sapiens
Category: Metabolite Pathway / Metabolic

## Summary
Cardiolipin (CL) is an important component of the inner mitochondrial membrane where it constitutes about 20% of the total lipid composition. It is essential for the optimal function of numerous enzymes that are involved in mitochondrial energy metabolism (Wikipedia). Cardiolipin biosynthesis occurs mainly in the mitochondria, but there also exists an alternative synthesis route for CDP-diacylglycerol that takes place in the endoplasmic reticulum. This second route may supplement this pathway. All membrane-localized enzymes are coloured dark green in the image. First, dihydroxyacetone phosphate (or glycerone phosphate) from glycolysis is used by the cytosolic enzyme glycerol-3-phosphate dehydrogenase [NAD(+)] to synthesize sn-glycerol 3-phosphate. Second, the mitochondrial outer membrane enzyme glycerol-3-phosphate acyltransferase esterifies an acyl-group to the sn-1 position of sn-glycerol 3-phosphate to form 1-acyl-sn-glycerol 3-phosphate (lysophosphatidic acid or LPA). Third, the enzyme 1-acyl-sn-glycerol-3-phosphate acyltransferase converts LPA into phosphatidic acid (PA or 1,2-diacyl-sn-glycerol 3-phosphate) by esterifying an acyl-group to the sn-2 position of the glycerol backbone. PA is then transferred to the inner mitochondrial membrane to continue cardiolipin synthesis. Fourth, magnesium-dependent phosphatidate cytidylyltransferase catalyzes the conversion of PA into CDP-diacylglycerol. Fifth, CDP-diacylglycerol--glycerol-3-phosphate 3-phosphatidyltransferase synthesizes phosphatidylglycerophosphate (PGP). Sixth, phosphatidylglycerophosphatase and protein-tyrosine phosphatase dephosphorylates PGP to form phosphatidylglycerol (PG). Last, cardiolipin synthase catalyzes the synthesis of cardiolipin by transferring a phosphatidyl group from a second CDP-diacylglycerol to PG. It requires a divalent metal cation cofactor.

## References
PMID 16678169, PMID 21173190, PMID 22409430, PMID 18238778, PMID 16460752, PMID 24549054, PMID 7772607, PMID 14702039, PMID 17974005